Alanine, aspartate and glutamate metabolism in Centipeda periodontii DSM 2778
Subsystem of 888060.3 (emmamglass/ProbioticsAndWomensHealth), a genome-scale metabolic model of Centipeda periodontii DSM 2778. It holds 19 reactions and 25 genes.
The model file names no subsystems; reactions are grouped by the subsystem or pathway that their identifiers have in BiGG, VMH, KEGG or MetaCyc, so a group may be only a fragment of its pathway.
The model names genes by KEGG entries, such as selt:BCS37_03205. These are probably homologs, not this organism's own genes.

1. L-Alanine:NAD+ oxidoreductase (deaminating), EC 1.4.1.1
   H2O + NAD + L-Alanine ⇌ NADH + NH3 + Pyruvate + H+  (cytosol)
   Genes: selt:BCS37_03205

2. Alanine--Glyoxylate Aminotransferase, EC 2.6.1.44
   L-Alanine + Glyoxalate ⇌ Pyruvate + Glycine  (cytosol)
   Genes: selt:BCS37_03345

3. Succinate-Semialdehyde Dehydrogenase (Nad(P)+), EC 1.2.1.16, 1.2.1.79
   4-Oxobutanoate + H2O + NADP ⇌ NADPH + Succinate + 2 H+  (cytosol)
   Genes: btk:BT9727_2073

4. Succinate-semialdehyde dehydrogenase, EC 1.2.1.16, 1.2.1.24
   H2O + NAD + 4-Oxobutanoate ⇌ NADH + Succinate + 2 H+  (cytosol)
   Genes: btk:BT9727_2073

5. 2-Oxosuccinamate amidohydrolase, EC 3.5.1.-, 3.5.1.3
   2-Oxosuccinamate + H2O ⇌ NH3 + Oxaloacetate  (cytosol)
   Genes: sale:EPH95_17155

6. 2-oxoglutarate-glutamate aminotransferase, EC 2.6.1.1
   2-Oxoglutarate + L-Aspartate ⇌ L-Glutamate + Oxaloacetate  (cytosol)
   Genes: selt:BCS37_04210

7. GOGAT, EC 1.4.1.13
   NADP + 2 L-Glutamate ⇌ 2-Oxoglutarate + NADPH + L-Glutamine + H+  (cytosol)
   Genes: dmi:Desmer_1172 or fno:Fnod_1736 or selt:BCS37_07395 or dori:FH5T_11755

8. Glutamate Dehydrogenase 2, EC 1.4.1.3, 1.4.1.4
   H2O + NADP + L-Glutamate ⇌ NADPH + NH3 + 2-Oxoglutarate + H+  (cytosol)
   Genes: dmi:Desmer_1172 or fno:Fnod_1736 or selt:BCS37_06010 or selt:BCS37_07395 or dori:FH5T_11755

9. 2-Oxoglutaramate amidohydrolase, EC 3.5.1.-, 3.5.1.111, 3.5.1.3
   2-Oxoglutaramate + H2O ⇌ NH3 + 2-Oxoglutarate  (cytosol)
   Genes: sale:EPH95_17155

10. Glucosamine--Fructose-6-Phosphate Aminotransferase (Isomerizing), EC 2.6.1.16
   L-Glutamine + D-fructose-6-phosphate ⇌ L-Glutamate + D-Glucosamine phosphate  (cytosol)
   Genes: selt:BCS37_05990

11. Glutamate-Ammonia Ligase, EC 6.3.1.2
   ATP + NH3 + L-Glutamate → ADP + Phosphate + L-Glutamine + H+  (cytosol)
   Genes: selt:BCS37_07560

12. GLUN, EC 3.5.1.2, 3.5.1.38, 6.3.5.4
   H2O + L-Glutamine → NH3 + L-Glutamate  (cytosol)
   Genes: haxi:HAALTHF_04080n or selt:BCS37_05920 or bbe:BBR47_42440 or selt:BCS37_05925 or sagr:SAIL_11560

13. AS, EC 6.3.5.4
   H2O + ATP + L-Aspartate + L-Glutamine → PPi + AMP + L-Glutamate + 2 H+ + L-Asparagine  (cytosol)
   Genes: cai:Caci_5966

14. ASNN, EC 3.5.1.1, 3.5.1.38
   L-Asparagine + H2O → NH3 + L-Aspartate  (cytosol)
   Genes: selt:BCS37_09745 or frc:KX01_641

15. L-ASPARTATE-OXIDASE-RXN, EC 1.4.3.16, 1.4.3.2
   H2O + O2 + L-Aspartate → NH3 + H2O2 + Oxaloacetate  (cytosol)
   Genes: lmoi:VV02_19725

16. L-Aspartate ammonia-lyase, EC 3.5.1.38, 4.3.1.1
   L-Aspartate ⇌ NH3 + Fumarate  (cytosol)
   Genes: selt:BCS37_01325

17. 2-(Nomega-L-arginino)succinate arginine-lyase (fumarate-forming), EC 4.3.2.1
   L-Argininosuccinate ⇌ L-Arginine + Fumarate  (cytosol)
   Genes: selt:BCS37_05075

18. ARGSS, EC 6.3.4.5
   ATP + L-Aspartate + Citrulline → PPi + AMP + 2 H+ + L-Argininosuccinate  (cytosol)
   Genes: selt:BCS37_05070

19. Aspartate Racemase, EC 5.1.1.13
   L-Aspartate ⇌ D-Aspartate  (cytosol)
   Genes: selo:AXE86_10760